One subsystem of AGORA2 Escherichia coli Jurua 20 10, a genome-scale metabolic model of Escherichia coli Jurua 20 10, version 2.01: 5 reactions and 2 genes.

reaction | equation | compartment | EC | gene rule | PMID
GD1b synthase | CMP-N-acetyl-beta-neuraminate(2-) + ganglioside GM1 ⇌ CMP + GD1b + proton | cytosol | - | ECJURUA2010_RS01905 | -
GD2 synthase | N-Acetyl-D-galactosaminyl-1,4-beta-N-acetylneuraminyl-2,3-alpha-D- galactosyl-1,4-beta-D-glucosylceramide + CMP-N-acetyl-beta-neuraminate(2-) ⇌ CMP + GD2 + proton | cytosol | - | ECJURUA2010_RS01905 | -
GQ1 synthase | CMP-N-acetyl-beta-neuraminate(2-) + GT1a ⇌ CMP + GQ1 + proton | cytosol | - | ECJURUA2010_RS01905 | -
GT1b synthase | CMP-N-acetyl-beta-neuraminate(2-) + N-acetylneuraminosyl-D-galactosyl-N-acetyl-D-galactosaminyl-(N-acetylneuraminosyl)-D-galactosyl-D-glucosylceramide dianion ⇌ CMP + GT1b + proton | cytosol | - | ECJURUA2010_RS01905 | -
Sialidase, Cytosol (Neu2) | GT1b + Water → N-acetylneuraminate + GD1b | cytosol | - | WP_000871512.1 | -

Genes: ECJURUA2010_RS01905, WP_000871512.1

Subsystem: O-glycan degradation